One subsystem of EMBL GEMs Staphylococcus pseudintermedius HKU10 03, a genome-scale metabolic model of Staphylococcus pseudintermedius HKU10 03: 23 reactions and 4 genes.
The model file names no subsystems; reactions are grouped by the subsystem or pathway that their identifiers have in BiGG, VMH, KEGG or MetaCyc, so a group may be only a fragment of its pathway.

- ATP [cytosol] + H2O [cytosol] + Fe(III)hydroxamate [periplasm] → ADP [cytosol] + Fe(III)hydroxamate [cytosol] + H+ [cytosol] + Phosphate [cytosol]. Ferric-dicitrate transport via ABC system (periplasm), no gene assigned.
- 2 Fe(III)hydroxamate + Reduced riboflavin → 2 Fe2+ + 2 Fe(III)hydoxamate, unloaded + 2 H+ + Riboflavin in the cytosol. Fe(III)hydroxamate reductase, no gene assigned.
- Fe(III)hydoxamate, unloaded [cytosol] + H+ [periplasm] → H+ [cytosol] + Fe(III)hydoxamate, unloaded [periplasm]. Fe(III)hydroxamate unloaded secretion, no gene assigned.
- Fe(III)hydoxamate, unloaded [periplasm] + H+ [periplasm] → H+ [cytosol] + Fe(III)hydoxamate, unloaded [extracellular space]. Fe(III)hydroxamate unloaded secretion (extracellular), no gene assigned.
- Reduced riboflavin + 2 Ferrioxamine-B-fe → 2 Fe2+ + 2 H+ + Riboflavin + 2 Ferrioxamine-B in the cytosol. Ferrioxamine Fe III reduction and offloading, no gene assigned.
- ATP [cytosol] + H2O [cytosol] + Hg2+ [cytosol] → ADP [cytosol] + H+ [cytosol] + Phosphate [cytosol] + Hg2+ [periplasm]. Mercury (Hg+2) ABC transporter (periplasm), encoded by P3U61_RS07940 [WP_015728977_1] or WP_015729059.1.
- Ammonium [periplasm] ⇌ Ammonium [cytosol]. Ammonia reversible transport (periplasm), spontaneous (no gene).
- ATP [cytosol] + H2O [cytosol] + Nickel [cytosol] → ADP [cytosol] + H+ [cytosol] + Phosphate [cytosol] + Nickel [periplasm]. Nickle (Ni+2) ABC transporter (periplasm) (EC 3.6.3.24), encoded by P3U61_RS07940 [WP_015728977_1] or WP_015729059.1.
- Nickel [cytosol] + H+ [periplasm] → H+ [cytosol] + Nickel [periplasm]. Nickle (Ni+2) transport out via proton antiport (periplasm), encoded by WP_015729646.1.
- Nitric oxide [periplasm] ⇌ Nitric oxide [cytosol]. NO transport (diffusion), spontaneous (no gene).
- ATP [cytosol] + Cadmium [cytosol] + H2O [cytosol] → ADP [cytosol] + H+ [cytosol] + Phosphate [cytosol] + Cadmium [periplasm]. Cadmium (Cd+2) ABC transporter (periplasm) (EC 3.6.3.46), encoded by P3U61_RS07940 [WP_015728977_1] or WP_015729059.1.
- Cadmium [periplasm] → Cadmium [cytosol]. Cadmium (+2) transport in via permease (no H+), encoded by P3U61_RS09735 [WP_015728742_1].
- Cadmium [cytosol] + H+ [periplasm] → H+ [cytosol] + Cadmium [periplasm]. Cadmium (Cd+2) transport out via proton antiport (periplasm), encoded by WP_015729646.1.
- ATP [cytosol] + Co2+ [cytosol] + H2O [cytosol] → ADP [cytosol] + H+ [cytosol] + Phosphate [cytosol] + Co2+ [periplasm]. Cobalt (Co+2) ABC transporter (periplasm), encoded by P3U61_RS07940 [WP_015728977_1] or WP_015729059.1.
- Co2+ [periplasm] → Co2+ [cytosol]. Cobalt transport in via permease (no H+), encoded by P3U61_RS09735 [WP_015728742_1].
- Co2+ [cytosol] + H+ [periplasm] → H+ [cytosol] + Co2+ [periplasm]. Cobalt (Co+2) transport out via proton antiport (periplasm), encoded by WP_015729646.1.
- ATP [cytosol] + Cu2+ [cytosol] + H2O [cytosol] → ADP [cytosol] + H+ [cytosol] + Phosphate [cytosol] + Cu2+ [periplasm]. Copper (Cu+2) ABC transporter (periplasm) (EC 3.6.3.4), encoded by P3U61_RS07940 [WP_015728977_1] or WP_015729059.1.
- Cu2+ [periplasm] → Cu2+ [cytosol]. Copper transport in via permease (no H+), encoded by P3U61_RS09735 [WP_015728742_1].
- Mn2+ [cytosol] + H+ [periplasm] → H+ [cytosol] + Mn2+ [periplasm]. Manganese (Mn+2) transport out via proton antiport (periplasm), encoded by WP_015729646.1.
- Mn2+ [periplasm] → Mn2+ [cytosol]. Manganese transport in via permease (no H+), encoded by P3U61_RS09735 [WP_015728742_1].
- ATP [cytosol] + H2O [cytosol] + Zinc [cytosol] → ADP [cytosol] + H+ [cytosol] + Phosphate [cytosol] + Zinc [periplasm]. Zinc (Zn+2) ABC transporter, efflux (periplasm) (EC 3.6.3.5), encoded by P3U61_RS07940 [WP_015728977_1] or WP_015729059.1.
- Zinc [periplasm] → Zinc [cytosol]. Zinc transport in via permease (no H+), encoded by P3U61_RS09735 [WP_015728742_1].
- Zinc [cytosol] + H+ [periplasm] → H+ [cytosol] + Zinc [periplasm]. Zinc (Zn+2) transport out via proton antiport (periplasm), encoded by WP_015729646.1.

Subsystem: Inorganic Ion Transport and Metabolism